498718.3 (emmamglass/ProbioticsAndWomensHealth): Limonene and pinene degradation
Organism: Slackia equolifaciens
5 reactions and 7 genes.
The model file names no subsystems; reactions are grouped by the subsystem or pathway that their identifiers have in BiGG, VMH, KEGG or MetaCyc, so a group may be only a fragment of its pathway.
Gene identifiers with a prefix, such as gob:Gobs_2232, appear to be sequence matches in KEGG and can belong to other species.

- cis-2-Methyl-5-isopropylhexa-2,5-dienoyl-CoA + H2O <-> 3-Hydroxy-2,6-dimethyl-5-methylene-heptanoyl-CoA in the cytosol. cis-2-Methyl-5-isopropylhexa-2,5-dienoyl-CoA hydro-lyase (EC 4.2.1.17), encoded by gob:Gobs_2232 or aori:SD37_11980.
- trans-2-Methyl-5-isopropylhexa-2,5-dienoyl-CoA + H2O <-> 3-Hydroxy-2,6-dimethyl-5-methylene-heptanoyl-CoA in the cytosol. trans-2-Methyl-5-isopropylhexa-2,5-dienoyl-CoA hydro-lyase (EC 4.2.1.17), encoded by gob:Gobs_2232 or aori:SD37_11980.
- Perillyl alcohol + NAD <-> Perillaldehyde + NADH + H+ in the cytosol. Perillyl-alcohol:NAD+ oxidoreductase (EC 1.1.1.144), encoded by ag:AAC25032.
- H2O + NAD + Perillaldehyde <-> Perillic acid + NADH + 2 H+ in the cytosol. Aldehyde:NAD+ oxidoreductase (EC 1.2.1.3), encoded by caer:CSV91_00490.
- (4S,7R)-4-Isopropenyl-7-methyl-2-oxo-oxepanone + H2O -> (3S)-6-Hydroxy-3-isopropenyl-heptanoate + H+ in the cytosol. 4-isopropenyl-7-methyloxepan-2-one lactonohydrolase (EC 3.1.1.83), encoded by aid:CTZ23_00565 or mets:DK389_13610 or lmoi:VV02_16325.